Pathway: 2-Oxocarboxylic acid metabolism - Curtobacterium sp. YC1
KEGG pathway cuy01210
Organism: Curtobacterium sp. YC1 (Prokaryotes > Bacteria > Actinomycetota > Curtobacterium)
Genes are placed on KEGG's reference pathway by orthology. The organism may not use every step.
Only part of this genome's gene assignments is listed here.
Class: Pathway map

2-Oxocarboxylic acids, also called 2-oxo acids and alpha-keto acids, are the most elementary set of metabolites that includes pyruvate (2-oxopropanoate), 2-oxobutanoate, oxaloacetate (2-oxosuccinate) and 2-oxoglutarate. This diagram illustrates the architecture of chain extension and modification reaction modules for 2-oxocarboxylic acids. The chain extension module RM001 is a tricarboxylic pathway where acetyl-CoA derived carbon is used to extend the chain length by one. The chain modification modules RM002 (including RM032) and RM033, together with a reductive amination step (RC00006 or RC00036), generate basic and branched-chain amino acids, respectively. The modification module RM030 is used in the biosynthesis of glucosinolates, a class of plant secondary metabolites, for conversion to oxime followed by addition of thio-glucose moiety. Furthermore, the chain extension from 2-oxoadipate to 2-oxosuberate is followed by coenzyme B biosynthesis in methonogenic archaea.

Valine/isoleucine biosynthesis, pyruvate => valine / 2-oxobutanoate => isoleucine (module M00019, complete in this genome)
(1) Pyruvate => (S)-2-Acetolactate. (S)-2-Acetolactate + CO2 <=> 2 Pyruvate (R00226, EC 2.2.1.6). Catalysed by acetolactate synthase I/II/III large subunit: I8920_09900; acetolactate synthase I/III small subunit: ilvN (I8920_09895).
(2) (S)-2-Acetolactate <=> 3-Hydroxy-3-methyl-2-oxobutanoic acid (R05071, EC 1.1.1.86). Catalysed by ketol-acid reductoisomerase: ilvC (I8920_09890).
(3) 3-Hydroxy-3-methyl-2-oxobutanoic acid => (R)-2,3-Dihydroxy-3-methylbutanoate. (R)-2,3-Dihydroxy-3-methylbutanoate + NADP+ <=> 3-Hydroxy-3-methyl-2-oxobutanoic acid + NADPH + H+ (R04440, EC 1.1.1.86). Catalysed by ketol-acid reductoisomerase: ilvC.
  Alternative to steps 2-3: (S)-2-Acetolactate => (R)-2,3-Dihydroxy-3-methylbutanoate. (R)-2,3-Dihydroxy-3-methylbutanoate + NADP+ <=> (S)-2-Acetolactate + NADPH + H+ (R04439, EC 1.1.1.86). Catalysed by ketol-acid reductoisomerase: ilvC.
(4) (R)-2,3-Dihydroxy-3-methylbutanoate => 3-Methyl-2-oxobutanoic acid. (R)-2,3-Dihydroxy-3-methylbutanoate <=> 3-Methyl-2-oxobutanoic acid + H2O (R04441, EC 4.2.1.9). Catalysed by dihydroxy-acid dehydratase: ilvD (I8920_09905).
(5) 3-Methyl-2-oxobutanoic acid <=> L-Valine. Reaction R01214.
(6) New starting compound: 2-Oxobutanoate => (S)-2-Aceto-2-hydroxybutanoate. Pyruvate + 2-Oxobutanoate <=> (S)-2-Aceto-2-hydroxybutanoate + CO2 (R08648, EC 2.2.1.6). Catalysed by acetolactate synthase I/II/III large subunit: I8920_09900; acetolactate synthase I/III small subunit: ilvN.
(7) (S)-2-Aceto-2-hydroxybutanoate <=> (R)-3-Hydroxy-3-methyl-2-oxopentanoate (R05069, EC 1.1.1.86). Catalysed by ketol-acid reductoisomerase: ilvC.
(8) (R)-3-Hydroxy-3-methyl-2-oxopentanoate => (R)-2,3-Dihydroxy-3-methylpentanoate. (R)-2,3-Dihydroxy-3-methylpentanoate + NADP+ <=> (R)-3-Hydroxy-3-methyl-2-oxopentanoate + NADPH + H+ (R05068, EC 1.1.1.86). Catalysed by ketol-acid reductoisomerase: ilvC.
(9) (R)-2,3-Dihydroxy-3-methylpentanoate => (S)-3-Methyl-2-oxopentanoic acid. (R)-2,3-Dihydroxy-3-methylpentanoate <=> (S)-3-Methyl-2-oxopentanoic acid + H2O (R05070, EC 4.2.1.9). Catalysed by dihydroxy-acid dehydratase: ilvD.
(10) (S)-3-Methyl-2-oxopentanoic acid <=> L-Isoleucine. Reaction R02199.

Ornithine biosynthesis, glutamate => ornithine (module M00028, complete in this genome)
(1) L-Glutamate => N-Acetyl-L-glutamate. Acetyl-CoA + L-Glutamate <=> CoA + N-Acetyl-L-glutamate (R00259, EC 2.3.1.1). Catalysed by glutamate N-acetyltransferase / amino-acid N-acetyltransferase: argJ (I8920_13325).
(2) N-Acetyl-L-glutamate => N-Acetyl-L-glutamate 5-phosphate. ATP + N-Acetyl-L-glutamate <=> ADP + N-Acetyl-L-glutamate 5-phosphate (R02649, EC 2.7.2.8). Catalysed by acetylglutamate kinase: argB (I8920_13320).
(3) N-Acetyl-L-glutamate 5-phosphate => N-Acetyl-L-glutamate 5-semialdehyde. Reaction R03443.
(4) N-Acetyl-L-glutamate 5-semialdehyde => N-Acetylornithine. Reaction R02283.
(5) N-Acetylornithine => L-Ornithine. N-Acetylornithine + L-Glutamate <=> L-Ornithine + N-Acetyl-L-glutamate (R02282, EC 2.3.1.35). Catalysed by glutamate N-acetyltransferase / amino-acid N-acetyltransferase: argJ.

Citrate cycle, first carbon oxidation, oxaloacetate => 2-oxoglutarate (module M00010, complete in this genome)
(1) Oxaloacetate + Acetyl-CoA => Citrate. Reaction R00351.
(2) Citrate => Isocitrate. Citrate <=> cis-Aconitate + H2O (R01325, EC 4.2.1.3). Catalysed by aconitate hydratase A / 2-methylisocitrate dehydratase: I8920_07285. Then: Isocitrate <=> cis-Aconitate + H2O (R01900, EC 4.2.1.3). Catalysed by aconitate hydratase A / 2-methylisocitrate dehydratase: I8920_07285. Alternatively: Citrate <=> Isocitrate (R01324, EC 4.2.1.3). Catalysed by aconitate hydratase A / 2-methylisocitrate dehydratase: I8920_07285.
(3) Isocitrate => 2-Oxoglutarate. Reaction R01899 then R00268 or R00267 or R00709.

Leucine biosynthesis, 2-oxoisovalerate => 2-oxoisocaproate (module M00432, complete in this genome)
(1) 3-Methyl-2-oxobutanoic acid + Acetyl-CoA => alpha-Isopropylmalate. alpha-Isopropylmalate + CoA <=> Acetyl-CoA + 3-Methyl-2-oxobutanoic acid + H2O (R01213, EC 2.3.3.13). Catalysed by 2-isopropylmalate synthase: leuA (I8920_06615).
(2) alpha-Isopropylmalate => (2R,3S)-3-Isopropylmalate. alpha-Isopropylmalate <=> 2-Isopropylmaleate + H2O (R03968, EC 4.2.1.33). Catalysed by 3-isopropylmalate/(R)-2-methylmalate dehydratase large subunit: leuC (I8920_09720); 3-isopropylmalate/(R)-2-methylmalate dehydratase small subunit: leuD (I8920_09715). Then: (2R,3S)-3-Isopropylmalate <=> 2-Isopropylmaleate + H2O (R04001, EC 4.2.1.33). Catalysed by 3-isopropylmalate/(R)-2-methylmalate dehydratase large subunit: leuC; 3-isopropylmalate/(R)-2-methylmalate dehydratase small subunit: leuD.
(3) (2R,3S)-3-Isopropylmalate => 4-Methyl-2-oxopentanoate. Reaction R04426 then R01652.

Further reactions
  (R)-2-Methylmalate => 2-Methylmaleate. (R)-2-Methylmalate <=> 2-Methylmaleate + H2O (R03896, EC 4.2.1.35). Catalysed by 3-isopropylmalate/(R)-2-methylmalate dehydratase large subunit: leuC; 3-isopropylmalate/(R)-2-methylmalate dehydratase small subunit: leuD.
  2-Methylmaleate => D-erythro-3-Methylmalate. 2-Methylmaleate + H2O <=> D-erythro-3-Methylmalate (R03898, EC 4.2.1.35). Catalysed by 3-isopropylmalate/(R)-2-methylmalate dehydratase large subunit: leuC; 3-isopropylmalate/(R)-2-methylmalate dehydratase small subunit: leuD.
  Links 2-Oxoglutarate + L-Phenylalanine and L-Glutamate + Phenylpyruvate. L-Phenylalanine + 2-Oxoglutarate <=> Phenylpyruvate + L-Glutamate (R00694, EC 2.6.1.1). Catalysed by aspartate aminotransferase: I8920_10935.
  Links 2-Oxoglutarate + L-Tyrosine and L-Glutamate + 3-(4-Hydroxyphenyl)pyruvate. L-Tyrosine + 2-Oxoglutarate <=> 3-(4-Hydroxyphenyl)pyruvate + L-Glutamate (R00734, EC 2.6.1.1). Catalysed by aspartate aminotransferase: I8920_10935.
  2-Oxoglutarate => Succinyl-CoA. 2-Oxoglutarate + CoA + NAD+ <=> Succinyl-CoA + CO2 + NADH + H+ (R08549, EC 1.2.1.105). Catalysed by dihydrolipoyl dehydrogenase: lpdA (I8920_07200); multifunctional 2-oxoglutarate metabolism enzyme: I8920_09205.
  2-Oxoadipate => Glutaryl-CoA. 2-Oxoadipate + CoA + NAD+ <=> Glutaryl-CoA + CO2 + NADH + H+ (R01933, EC 1.2.1.-). Catalysed by dihydrolipoyl dehydrogenase: lpdA.
  2-Oxoadipate <=> L-2-Aminoadipate. L-2-Aminoadipate + 2-Oxoglutarate <=> 2-Oxoadipate + L-Glutamate (R01939, EC 2.6.1.39). Catalysed by 2-aminoadipate transaminase: I8920_15640.
  Pyruvate => Acetyl-CoA. Pyruvate + CoA + NAD+ <=> Acetyl-CoA + CO2 + NADH + H+ (R00209, EC 1.2.1.104). Catalysed by pyruvate dehydrogenase E1 component: aceE (I8920_06780); dihydrolipoyl dehydrogenase: lpdA; pyruvate dehydrogenase E2 component (dihydrolipoyllysine-residue acetyltransferase): sucB (I8920_07195).
  3-Methyl-2-oxobutanoic acid => 2-Methylpropanoyl-CoA. 3-Methyl-2-oxobutanoic acid + CoA + NAD+ <=> 2-Methylpropanoyl-CoA + CO2 + NADH + H+ (R01210, EC 1.2.1.25). Catalysed by dihydrolipoyl dehydrogenase: lpdA.
  (S)-3-Methyl-2-oxopentanoic acid => (S)-2-Methylbutanoyl-CoA. (S)-3-Methyl-2-oxopentanoic acid + CoA + NAD+ <=> (S)-2-Methylbutanoyl-CoA + CO2 + NADH + H+ (R03171, EC 1.2.1.25). Catalysed by dihydrolipoyl dehydrogenase: lpdA.
  Oxaloacetate <=> L-Aspartate. L-Aspartate + 2-Oxoglutarate <=> Oxaloacetate + L-Glutamate (R00355, EC 2.6.1.1). Catalysed by aspartate aminotransferase: I8920_10935.
  alpha-Isopropylmalate => (2R,3S)-3-Isopropylmalate. (2R,3S)-3-Isopropylmalate <=> alpha-Isopropylmalate (R10170, EC 4.2.1.33). Catalysed by 3-isopropylmalate/(R)-2-methylmalate dehydratase large subunit: leuC; 3-isopropylmalate/(R)-2-methylmalate dehydratase small subunit: leuD.
  4-Methyl-2-oxopentanoate => 3-Methylbutanoyl-CoA. 4-Methyl-2-oxopentanoate + CoA + NAD+ <=> 3-Methylbutanoyl-CoA + CO2 + NADH + H+ (R01651, EC 1.2.1.25). Catalysed by dihydrolipoyl dehydrogenase: lpdA.
  L-Alanine <=> Pyruvate. L-Alanine + Glyoxylate <=> Pyruvate + Glycine (R00369, EC 2.6.1.-). Catalysed by 2-aminoadipate transaminase: I8920_15640.
  2-(2'-Methylthio)ethylmalic acid <=> 3-(2'-Methylthio)ethylmalic acid (R08620, EC 4.2.1.170). Catalysed by 3-isopropylmalate/(R)-2-methylmalate dehydratase large subunit: leuC.
  2-(3'-Methylthio)propylmalic acid <=> 3-(3'-Methylthio)propylmalic acid (R08624, EC 4.2.1.170). Catalysed by 3-isopropylmalate/(R)-2-methylmalate dehydratase large subunit: leuC.
  2-(4'-Methylthio)butylmalic acid <=> 3-(4'-Methylthio)butylmalic acid (R08628, EC 4.2.1.170). Catalysed by 3-isopropylmalate/(R)-2-methylmalate dehydratase large subunit: leuC.
  2-(5'-Methylthio)pentylmalic acid <=> 3-(5'-Methylthio)pentylmalic acid (R08634, EC 4.2.1.170). Catalysed by 3-isopropylmalate/(R)-2-methylmalate dehydratase large subunit: leuC.
  2-(6'-Methylthio)hexylmalic acid <=> 3-(6'-Methylthio)hexylmalic acid (R08641, EC 4.2.1.170). Catalysed by 3-isopropylmalate/(R)-2-methylmalate dehydratase large subunit: leuC.
  2-(7'-Methylthio)heptylmalic acid <=> 3-(7'-Methylthio)heptylmalic acid (R08645, EC 4.2.1.170). Catalysed by 3-isopropylmalate/(R)-2-methylmalate dehydratase large subunit: leuC.

Modules complete in this genome
  Valine/isoleucine biosynthesis, pyruvate => valine / 2-oxobutanoate => isoleucine (M00019)
  Ornithine biosynthesis, glutamate => ornithine (M00028)
  Citrate cycle, first carbon oxidation, oxaloacetate => 2-oxoglutarate (M00010)
  Citrate cycle, second carbon oxidation, 2-oxoglutarate => oxaloacetate (M00011)
  Leucine biosynthesis, 2-oxoisovalerate => 2-oxoisocaproate (M00432)
  Pyruvate oxidation, pyruvate => acetyl-CoA (M00307)
